# Cardiolipin Biosynthesis CL(20:3(11Z,14Z,17Z)/20:2(11Z,14Z)/18:2(9Z,12Z)/14:0) (SMP0246869)

Organism: Homo sapiens
Category: Metabolite Pathway / Metabolic

## Summary
Cardiolipin (CL) is an important component of the inner mitochondrial membrane where it constitutes about 20% of the total lipid composition. It is essential for the optimal function of numerous enzymes that are involved in mitochondrial energy metabolism (Wikipedia). Cardiolipin biosynthesis occurs mainly in the mitochondria, but there also exists an alternative synthesis route for CDP-diacylglycerol that takes place in the endoplasmic reticulum. This second route may supplement this pathway. All membrane-localized enzymes are coloured dark green in the image. First, dihydroxyacetone phosphate (or glycerone phosphate) from glycolysis is used by the cytosolic enzyme glycerol-3-phosphate dehydrogenase [NAD(+)] to synthesize sn-glycerol 3-phosphate. Second, the mitochondrial outer membrane enzyme glycerol-3-phosphate acyltransferase esterifies an acyl-group to the sn-1 position of sn-glycerol 3-phosphate to form 1-acyl-sn-glycerol 3-phosphate (lysophosphatidic acid or LPA). Third, the enzyme 1-acyl-sn-glycerol-3-phosphate acyltransferase converts LPA into phosphatidic acid (PA or 1,2-diacyl-sn-glycerol 3-phosphate) by esterifying an acyl-group to the sn-2 position of the glycerol backbone. PA is then transferred to the inner mitochondrial membrane to continue cardiolipin synthesis. Fourth, magnesium-dependent phosphatidate cytidylyltransferase catalyzes the conversion of PA into CDP-diacylglycerol. Fifth, CDP-diacylglycerol--glycerol-3-phosphate 3-phosphatidyltransferase synthesizes phosphatidylglycerophosphate (PGP). Sixth, phosphatidylglycerophosphatase and protein-tyrosine phosphatase dephosphorylates PGP to form phosphatidylglycerol (PG). Last, cardiolipin synthase catalyzes the synthesis of cardiolipin by transferring a phosphatidyl group from a second CDP-diacylglycerol to PG. It requires a divalent metal cation cofactor.

## Proteins
Glycerol-3-phosphate dehydrogenase [NAD(+)], cytoplasmic (GPD1, P21695); 1-Acyl-sn-glycerol-3-phosphate acyltransferase epsilon (AGPAT5, Q9NUQ2); Phosphatidate cytidylyltransferase 2 (CDS2, O95674); CDP-diacylglycerol--glycerol-3-phosphate 3-phosphatidyltransferase, mitochondrial (PGS1, Q32NB8); Phosphatidylglycerophosphatase and protein-tyrosine phosphatase 1 (PTPMT1, Q8WUK0); Cardiolipin synthase (CRLS1, Q9UJA2); Glycerol-3-phosphate acyltransferase

## Genes in the diagram
GPAM

## Metabolites
Coenzyme A; Cytidine monophosphate; Cytidine triphosphate; Dihydroxyacetone phosphate; Eicosadienoyl-CoA; Eicosatrienoyl-CoA; Glycerol 3-phosphate; Hydrogen Ion; NAD; NADH; PG(16:0/16:0); Phosphate; Pyrophosphate; Water

## Reactions among these elements
1. Dihydroxyacetone phosphate + NADH => Glycerol 3-phosphate + NAD; catalysed by Glycerol-3-phosphate dehydrogenase [NAD(+)], cytoplasmic (GPD1)

## References
PMID 16678169, PMID 21173190, PMID 22409430, PMID 16460752, PMID 24549054, PMID 7772607, PMID 14702039, PMID 17974005